# Galactose metabolism - Staphylococcus aureus subsp. aureus TW20 (MRSA)
KEGG pathway suw00052
Organism: Staphylococcus aureus subsp. aureus TW20 (MRSA) (Prokaryotes > Bacteria > Bacilli > Staphylococcus)
Genes are placed on KEGG's reference pathway by orthology. The organism may not use every step.
Class: Metabolism > Carbohydrate metabolism

Galactose degradation, Leloir pathway, galactose => alpha-D-glucose-1P (module M00632, partly present)
1) D-Galactose <=> alpha-D-Galactose (R10619, EC 5.1.3.3). Catalysed by aldose 1-epimerase: SATW20_24700.
2) alpha-D-Galactose => alpha-D-Galactose 1-phosphate. Reaction R01092. No gene is listed for this step.
3) alpha-D-Galactose 1-phosphate + UDP-glucose <=> UDP-alpha-D-galactose + D-Glucose 1-phosphate. Reaction R00955. No gene is listed for this step.
4) UDP-alpha-D-galactose <=> UDP-glucose. UDP-glucose <=> UDP-alpha-D-galactose (R00291, EC 5.1.3.2). Catalysed by UDP-glucose 4-epimerase: SATW20_01390.

Further reactions
- D-Tagatose 6-phosphate <=> D-Tagatose 1,6-bisphosphate. D-Tagatose 6-phosphate + ATP <=> D-Tagatose 1,6-bisphosphate + ADP (R03236, EC 2.7.1.11, 2.7.1.144). Catalysed by 6-phosphofructokinase 1: pfkA (SATW20_16900); tagatose 6-phosphate kinase: lacC (SATW20_23310).
- D-Tagatose 1,6-bisphosphate <=> Glycerone phosphate + D-Glyceraldehyde 3-phosphate (R01069, EC 4.1.2.40). Catalysed by tagatose 1,6-diphosphate aldolase: lacD (SATW20_23300).
- D-Tagatose 6-phosphate <=> D-Tagatose 1,6-bisphosphate. CTP + D-Tagatose 6-phosphate <=> CDP + D-Tagatose 1,6-bisphosphate (R03237, EC 2.7.1.11). Catalysed by 6-phosphofructokinase 1: pfkA.
- D-Tagatose 6-phosphate <=> D-Tagatose 1,6-bisphosphate. UTP + D-Tagatose 6-phosphate <=> UDP + D-Tagatose 1,6-bisphosphate (R03238, EC 2.7.1.11). Catalysed by 6-phosphofructokinase 1: pfkA.
- D-Tagatose 6-phosphate <=> D-Tagatose 1,6-bisphosphate. ITP + D-Tagatose 6-phosphate <=> IDP + D-Tagatose 1,6-bisphosphate (R03239, EC 2.7.1.11). Catalysed by 6-phosphofructokinase 1: pfkA.
- Galactitol => Galactitol 1-phosphate. Galactitol + Protein N(pi)-phospho-L-histidine <=> Galactitol 1-phosphate + Protein histidine (R05570, EC 2.7.1.200). Catalysed by galactitol PTS system EIIA component: SATW20_02470; galactitol PTS system EIIB component: SATW20_02480; galactitol PTS system EIIC component: SATW20_02490.
- alpha-D-Glucose <=> alpha-D-Glucose 6-phosphate. ATP + alpha-D-Glucose <=> ADP + alpha-D-Glucose 6-phosphate (R01786, EC 2.7.1.2). Catalysed by glucokinase: glkA (SATW20_15430).
- Lactose => Lactose 6'-phosphate. Protein N(pi)-phospho-L-histidine + Lactose <=> Protein histidine + Lactose 6'-phosphate (R04393, EC 2.7.1.207). Catalysed by lactose PTS system EIIA component: lacF (SATW20_23290); lactose PTS system EIICB component: lacE (SATW20_23280).
- Lactose 6'-phosphate => D-Galactose 6-phosphate. Lactose 6'-phosphate + H2O <=> beta-D-Glucose + D-Galactose 6-phosphate (R03256, EC 3.2.1.85). Catalysed by 6-phospho-beta-galactosidase: lacG (SATW20_23270).
- D-Galactose 6-phosphate <=> D-Tagatose 6-phosphate (R03240, EC 5.3.1.26). Catalysed by galactose-6-phosphate isomerase: lacB (SATW20_23320), lacA (SATW20_23330).
- Sucrose => D-Glucose + D-Fructose. Sucrose + H2O <=> D-Fructose + D-Glucose (R00801, EC 3.2.1.20, 3.2.1.26). Catalysed by alpha-glucosidase: malA (SATW20_15050); beta-fructofuranosidase: scrB (SATW20_20240).
- Raffinose => Melibiose. Raffinose + H2O <=> Melibiose + D-Fructose (R02410, EC 3.2.1.26). Catalysed by beta-fructofuranosidase: scrB.
- Stachyose => D-Gal alpha 1->6D-Gal alpha 1->6D-Glucose. Stachyose + H2O <=> D-Gal alpha 1->6D-Gal alpha 1->6D-Glucose + D-Fructose (R03635, EC 3.2.1.26). Catalysed by beta-fructofuranosidase: scrB.
- D-Glucose 1-phosphate <=> UDP-glucose. UTP + D-Glucose 1-phosphate <=> Diphosphate + UDP-glucose (R00289, EC 2.7.7.9). Catalysed by UTP--glucose-1-phosphate uridylyltransferase: gtaB (SATW20_26200).
- D-Glucose 1-phosphate <=> alpha-D-Glucose 6-phosphate (R00959, EC 5.4.2.2). Catalysed by phosphoglucomutase: SATW20_26120.
